Anaerotruncus_SEED_model (itsamit/BovineGut): Propanoate metabolism
Organism: an organism or community that the file does not name
7 reactions and 7 genes.
The model file names no subsystems; reactions are grouped by the subsystem or pathway that their identifiers have in BiGG, VMH, KEGG or MetaCyc, so a group may be only a fragment of its pathway.

reaction | equation | compartment | EC | gene rule | PMID
(S)-2-Methyl-3-oxopropanoyl-CoA:pyruvate carboxyltransferase | Pyruvate + D-methylmalonyl-CoA <-> Oxaloacetate + Propionyl-CoA | cytosol_0 | 2.1.3.1 | fig|6666666.1104744.peg.2011 | -
Malonyl CoA pyruvate carboxytransferase | Pyruvate + Malonyl-CoA <-> Acetyl-CoA + Oxaloacetate | cytosol_0 | 2.1.3.1 | fig|6666666.1104744.peg.2011 | -
propanoyl CoA formate C propanoyltransferase | CoA + 2-Oxobutyrate <-> Formate + Propionyl-CoA | cytosol_0 | 2.3.1.-, 2.3.1.54 | fig|6666666.1104744.peg.1284 or fig|6666666.1104744.peg.1286 | -
propanoyl CoA phosphate propanoyltransferase | Phosphate + Propionyl-CoA <-> CoA + Propionyl phosphate | cytosol_0 | 2.3.1.-, 2.3.1.222, 2.3.1.8 | fig|6666666.1104744.peg.299 | -
ATP propanoate phosphotransferase | ATP + Propionate <-> ADP + Propionyl phosphate | cytosol_0 | 2.7.2.1, 2.7.2.15 | fig|6666666.1104744.peg.1799 | -
3 oxopropanoate NADP plus oxidoreductase CoA malonylating | NADP + CoA + 3-Oxopropanoate <-> NADPH + H+ + Malonyl-CoA | cytosol_0 | 1.2.1.-, 1.2.1.18, 1.2.1.75 | fig|6666666.1104744.peg.2404 | -
glycerone phosphate phosphate lyase methylglyoxal forming | Glycerone-phosphate -> Phosphate + 2-Oxopropanal | cytosol_0 | 4.2.3.3 | fig|6666666.1104744.peg.499 | -